Model Exported from COBRA Toolbox (emilpaulitz/PCM): MetaCyc:glycolysis IV
Organism: Arabidopsis thaliana
8 reactions and 16 genes.

1. 2-phospho-D-glycerate hydro-lyase (phosphoenolpyruvate-forming), EC 4.2.1.11
   2-Phosphoglycerate <-> H2O, water + Phosphoenolpyruvate  (chloroplast)
   Genes: LOC115709404 or lcl_NC_044372.1_prot_XP_030493361.1_1262
   Rhea 10164, 10165; KEGG R00658; MetaNetX MNXR97932

2. D-glyceraldehyde 3-phosphate:NADP+ oxidoreductase, EC 1.2.1.9, 1.2.1.90
   H2O, water + NADP+ + Glyceraldehyde 3-phosphate -> NADPH + 2 H+, proton + 3-Phosphoglycerate  (chloroplast)
   Rhea 14669, 14670; KEGG R01058; MetaNetX MNXR147145
   Note: Imported from aragem model, gpr from Uniprot

3. ATP:D-fructose-6-phosphate 1-phosphotransferase, EC 2.7.1.11
   Adenosine 5-triphosphate + H+, proton + D-Fructose 6-phosphate -> Adenosine 5-diphosphate + Fructose 1,6-bisphosphate  (chloroplast)
   Genes: LOC115705137 or LOC115714214 or lcl_NC_044371.1_prot_XP_030488236.1_143
   Rhea 16109, 16110; KEGG R00756; MetaNetX MNXR145952

4. ATP:3-phospho-D-glycerate 1-phosphotransferase, EC 2.7.2.3
   Adenosine 5-triphosphate + 3-Phosphoglycerate <-> Adenosine 5-diphosphate + 3-Phospho-D-glyceroyl phosphate  (chloroplast)
   Rhea 14801, 14802; KEGG R01512; MetaNetX MNXR191159

5. Pyr kinase, EC 2.7.1.40
   Adenosine 5-diphosphate + Phosphoenolpyruvate + H+, proton -> Adenosine 5-triphosphate + Pyruvate  (chloroplast)
   Genes: (PKp3 [At1g32440] and PKP-ALPHA [At3g22960]) or (PKP-ALPHA [At3g22960] and (lcl_NC_044374.1_prot_XP_030500475.1_668 or lcl_NC_044374.1_prot_XP_030500791.1_676))
   Rhea 18157, 18158; KEGG R00200; MetaNetX MNXR103371

6. D-glyceraldehyde-3-phosphate:NAD+ oxidoreductase (phosphorylating), EC 1.2.1.12, 1.2.1.59
   NAD+ + Orthophosphate + Glyceraldehyde 3-phosphate <-> NADH + H+, proton + 3-Phospho-D-glyceroyl phosphate  (chloroplast)
   Genes: lcl_NC_044371.1_prot_XP_030488692.1_2150
   Rhea 10300, 10301; KEGG R01061; MetaNetX MNXR191943

7. D-fructose-1,6-bisphosphate D-glyceraldehyde-3-phosphate-lyase (glycerone-phosphate-forming), EC 4.1.2.13
   Fructose 1,6-bisphosphate <-> 4 H+, proton + Dihydroxyacetone phosphate + Glyceraldehyde 3-phosphate  (chloroplast)
   Genes: LOC115712502 or LOC115724972 or lcl_NC_044373.1_prot_XP_030496648.1_117 or lcl_NC_044377.1_prot_XP_030510219.1_2338
   Rhea 14729, 14730; KEGG R01068; MetaNetX MNXR153519

8. D-glyceraldehyde-3-phosphate aldose-ketose-isomerase, EC 5.3.1.1
   Glyceraldehyde 3-phosphate <-> Dihydroxyacetone phosphate  (chloroplast)
   Genes: LOC115704378 or lcl_NC_044370.1_prot_XP_030487452.1_1553
   Rhea 18585, 18586; KEGG R01015; MetaNetX MNXR146574